ROS detoxification in Salmonella enterica subsp enterica serovar Agona str 15 H 03
Subsystem of AGORA2 Salmonella enterica subsp enterica serovar Agona str 15 H 03, a genome-scale metabolic model of Salmonella enterica subsp enterica serovar Agona str 15 H 03, version 2.01. It holds 3 reactions and 9 genes.

reaction | equation | compartment | EC | gene rule | PMID
SPODM: Superoxide Dismutase | 2 proton + 2 superoxide → Hydrogen peroxide + O2 | cytosol | 1.15.1.1 | SA15_RS21350 or (SA15_RS09210 or WP_000007294.1) or SA15_RS09250 or WP_000122632.1 | -
THIORDXi: hydrogen peroxide reductase (thioredoxin) | Hydrogen peroxide + Reduced thioredoxin → 2 Water + Oxidized thioredoxin | cytosol | 1.11.1.7 | SA15_RS24295 | -
r0010: Hydrogen-Peroxide:Hydrogen-Peroxide Oxidoreductase Ec:1.11.1.6 | 2 Hydrogen peroxide → 2 Water + O2 | cytosol | 1.11.1.6 | (SA15_RS22065 or WP_000019105.1 or SA15_RS18440) or (WP_000019105.1 or SA15_RS18440 or SA15_RS22065) | -